E_coli_KTE31_388739.3_gf_NN (MGXlab/DNNGIOR): Arginine and proline metabolism
Organism: an organism or community that the file does not name
23 reactions.
The model file names no subsystems; reactions are grouped by the subsystem or pathway that their identifiers have in BiGG, VMH, KEGG or MetaCyc, so a group may be only a fragment of its pathway.

- Agmatine + H2O → N-Carbamoylputrescine + NH3 in the cytosol. Agmatine iminohydrolase (EC 3.5.3.12), no gene assigned.
- 4-Aminobutanal + H2O + NADP → GABA + NADPH + 2 H+ in the cytosol. 4-Aminobutyraldehyde:NAD+ oxidoreductase (EC 1.2.1.3), no gene assigned.
- 4-Guanidinobutanoate + H2O ⇌ GABA + Urea in the cytosol. 4-Guanidinobutanoate amidinohydrolase (EC 3.5.3.7), no gene assigned.
- N-Acetylornithine + 2-Oxoglutarate ⇌ L-Glutamate + 2-Acetamido-5-oxopentanoate in the cytosol. N2-Acetyl-L-ornithine:2-oxoglutarate aminotransferase (EC 2.6.1.11), no gene assigned.
- Acetyl-CoA + L-Glutamate → N-Acetyl-L-glutamate + CoA + H+ in the cytosol. Acetyl-CoA:L-glutamate N-acetyltransferase (EC 2.3.1.1), no gene assigned.
- ATP + N-Acetyl-L-glutamate ⇌ ADP + n-acetylglutamyl-phosphate in the cytosol. ATP:N-acetyl-L-glutamate 5-phosphotransferase (EC 2.7.2.8), no gene assigned.
- n-acetylglutamyl-phosphate + NADPH + H+ → 2-Acetamido-5-oxopentanoate + NADP + Phosphate in the cytosol. N-Acetyl-L-glutamate-5-semialdehyde:NADP+ 5-oxidoreductase (EC 1.2.1.38), no gene assigned.
- L-Glutamate + N-Acetylornithine ⇌ Ornithine + N-Acetyl-L-glutamate in the cytosol. N2-Acetyl-L-ornithine:L-glutamate N-acetyltransferase (EC 2.3.1.35), no gene assigned.
- Ornithine → NH3 + L-Proline in the cytosol. L-Ornithine ammonia-lyase(cyclizing) (EC 4.3.1.12), no gene assigned.
- L-Proline + NADP ⇌ 1-Pyrroline-5-carboxylate + NADPH + 2 H+ in the cytosol. L-Proline:NADP+ 5-oxidoreductase (EC 1.5.1.2), no gene assigned.
- FAD + L-Proline ⇌ 1-Pyrroline-5-carboxylate + FADH2 in the cytosol. Proline dehydrogenase (EC 1.5.99.8), no gene assigned.
- Ornithine + H+ → Putrescine + CO2 in the cytosol. L-Ornithine carboxy-lyase (EC 4.1.1.17), no gene assigned.
- Ornithine + Carbamoylphosphate → Phosphate + H+ + Citrulline in the cytosol. Carbamoyl-phosphate:L-ornithine carbamoyltransferase (EC 2.1.3.3), no gene assigned.
- ATP + L-Glutamate → L-Glutamyl 5-phosphate + ADP in the cytosol. ATP:L-glutamate 5-phosphotransferase (EC 2.7.2.11), no gene assigned.
- NADPH + H+ + L-Glutamyl 5-phosphate → L-Glutamate5-semialdehyde + NADP + Phosphate in the cytosol. L-Glutamate-5-semialdehyde:NADP+ 5-oxidoreductase (phosphorylationg) (EC 1.2.1.41), no gene assigned.
- L-Glutamate5-semialdehyde → H2O + H+ + 1-Pyrroline-5-carboxylate in the cytosol. L-glutamate 5-semialdehyde dehydratase (spontaneous), no gene assigned.
- H2O + NAD + L-Glutamate5-semialdehyde → NADH + L-Glutamate + 2 H+ in the cytosol. L-Glutamate 5-semialdehyde:NAD+ oxidoreductase (EC 1.2.1.88, 1.5.1.12), no gene assigned.
- Agmatine + H2O → Urea + Putrescine in the cytosol. Agmatine amidinohydrolase (EC 3.5.3.11), no gene assigned.
- Allophanate + H2O + 3 H+ → 2 CO2 + 2 NH3 in the cytosol. Urea-1-carboxylate amidohydrolase (EC 3.5.1.54), no gene assigned.
- 2,5-Dioxopentanoate + NH3 → 1-Pyrroline-4-hydroxy-2-carboxylate + H2O + H+ in the cytosol. 1-Pyrroline-4-hydroxy-2-carboxylate aminohydrolase (decyclizing) (EC 3.5.4.22), no gene assigned.
- H2O + NAD + 4-Aminobutanal → NADH + 2 H+ + GABA in the cytosol. 4-aminobutanal:NAD+ 1-oxidoreductase (EC 1.2.1.-, 1.2.1.19, 1.2.1.3), no gene assigned.
- trans-4-Hydroxy-L-proline ⇌ cis-4-Hydroxy-D-proline in the cytosol. trans-4-Hydroxy-L-proline 2-epimerase (EC 5.1.1.8), no gene assigned.
- 4-Guanidinobutanamide + H2O → 4-Guanidinobutanoate + NH3 in the cytosol. 4-Guanidinobutanamide amidohydrolase (EC 3.5.1.4), no gene assigned.